One subsystem of 29382.24 (emmamglass/PATHGENN), a genome-scale metabolic model of Staphylococcus cohnii: 3 reactions and 11 genes.
The model file names no subsystems; reactions are grouped by the subsystem or pathway that their identifiers have in BiGG, VMH, KEGG or MetaCyc, so a group may be only a fragment of its pathway.
The model names genes by KEGG entries, such as scoh:BZ166_10640. These are probably homologs, not this organism's own genes.

- ATP + D-Glucose <-> ADP + H+ + D-glucose-6-phosphate in the cytosol. Hexokinase (EC 2.7.1.1, 2.7.1.2), encoded by scoh:BZ166_10640 or asf:SFBM_0287 or bcen:DM39_790 or bstg:WT74_04680 or myl:C3E77_01360 or ptx:ABW99_20025.
- Inositol 3-phosphate + H2O -> Phosphate + L-Inositol in the cytosol. Myo-Inositol-1(Or 4)-Monophosphatase (EC 3.1.3.25), encoded by snl:BJD96_03325 or scoh:BZ166_00345 or eat:EAT1b_2794.
- NAD + L-Inositol <-> 2-Inosose + NADH + H+ in the cytosol. myo-Inositol:NAD+ 2-oxidoreductase (EC 1.1.1.18), encoded by meku:HUW50_03535 or hhl:Halha_2506.

Subsystem: Streptomycin biosynthesis